Model Exported from COBRA Toolbox (emilpaulitz/PCM): Fructose and mannose metabolism
Organism: an organism or community that the file does not name
18 reactions and 8 genes.

1. D-glucitol:NADP+ 1-oxidoreductase
   NADP+ + D-Sorbitol => NADPH + H+, proton + alpha-D-Glucose  (chloroplast)
   Note: Evidence and GPR from Uniprot or BRENDA

2. ATP:D-fructose-6-phosphate 1-phosphotransferase, EC 2.7.1.11
   Adenosine 5-triphosphate + H+, proton + D-Fructose 6-phosphate => Adenosine 5-diphosphate + Fructose 1,6-bisphosphate  (chloroplast)
   Genes: ATAre_2_2G22150

3. ATP:D-fructose-6-phosphate 1-phosphotransferase, EC 2.7.1.11
   Adenosine 5-triphosphate + H+, proton + D-Fructose 6-phosphate => Adenosine 5-diphosphate + Fructose 1,6-bisphosphate  (chloroplast)
   Genes: ATAre_2_5G59710

4. ATP:D-fructose 6-phosphotransferase
   Adenosine 5-triphosphate + H+, proton + D-Fructose => Adenosine 5-diphosphate + D-Fructose 6-phosphate  (chloroplast)
   Genes: ATAre_2_1G58710

5. ATP:D-fructose-6-phosphate 2-phosphotransferase
   Adenosine 5-triphosphate + H+, proton + D-Fructose 6-phosphate => Adenosine 5-diphosphate + beta-D-Fructose 2,6-bisphosphate  (chloroplast)
   Note: Evidence and GPR from Uniprot or BRENDA

6. D-mannose-6-phosphate aldose-ketose-isomerase
   2 H+, proton + D-Mannose 6-phosphate => D-Fructose 6-phosphate  (chloroplast)
   Note: Evidence and GPR from Uniprot or BRENDA

7. GDP:D-mannose-1-phosphate guanylyltransferase
   H+, proton + D-Mannose 1-phosphate + Guanosine diphosphate => Orthophosphate + GDP-mannose  (chloroplast)
   Note: Evidence and GPR from Uniprot or BRENDA

8. GDP-alpha-D-mannose 4,6-hydro-lyase (GDP-4-dehydro-alpha-D-rhamnose-forming);
   GDP-mannose => H2O, water + GDP-4-dehydro-6-deoxy-D-mannose  (chloroplast)
   Note: Evidence and GPR from Uniprot or BRENDA

9. GDP-L-fucose:NADP+ 4-oxidoreductase (3,5-epimerizing)
   NADPH + H+, proton + GDP-4-dehydro-6-deoxy-D-mannose => NADP+ + GDP-L-fucose  (chloroplast)
   Genes: ATAre_2_1G26460
   Note: Imported from aragem model, gpr from Uniprot

10. D-fructose 1-phosphate D-glyceraldehyde-3-phosphate-lyase (reversible)
   2 H+, proton + glycerone phosphate + D-Glyceraldehyde => D-Fructose 1-phosphate  (chloroplast)
   Genes: ATAre_2_2G10140

11. D-fructose 1-phosphate D-glyceraldehyde-3-phosphate-lyase
   D-Fructose 1-phosphate => 2 H+, proton + glycerone phosphate + D-Glyceraldehyde  (chloroplast)
   Genes: ATAre_2_2G10140

12. D-fructose 1-phosphate D-glyceraldehyde-3-phosphate-lyase (reversible)
   2 H+, proton + glycerone phosphate + D-Glyceraldehyde => D-Fructose 1-phosphate  (chloroplast)
   Genes: ATAre_2_2G21200

13. D-fructose 1-phosphate D-glyceraldehyde-3-phosphate-lyase
   D-Fructose 1-phosphate => 2 H+, proton + glycerone phosphate + D-Glyceraldehyde  (chloroplast)
   Genes: ATAre_2_2G21200

14. D-fructose 1-phosphate D-glyceraldehyde-3-phosphate-lyase (reversible)
   2 H+, proton + glycerone phosphate + D-Glyceraldehyde => D-Fructose 1-phosphate  (chloroplast)
   Genes: ATAre_2_4G45800

15. D-fructose 1-phosphate D-glyceraldehyde-3-phosphate-lyase
   D-Fructose 1-phosphate => 2 H+, proton + glycerone phosphate + D-Glyceraldehyde  (chloroplast)
   Genes: ATAre_2_4G45800

16. ATP:L-fucose 1-phosphotransferase
   Adenosine 5-triphosphate + H+, proton + L-Fucose => Adenosine 5-diphosphate + L-Fucose 1-phosphate  (chloroplast)
   Note: Evidence and GPR from Uniprot or BRENDA

17. D-glyceraldehyde-3-phosphate aldose-ketose-isomerase (reversible), EC 5.3.1.1
   glycerone phosphate => Glyceraldehyde 3-phosphate  (chloroplast)
   Genes: ATAre_2_2G21030

18. D-glyceraldehyde-3-phosphate aldose-ketose-isomerase, EC 5.3.1.1
   Glyceraldehyde 3-phosphate => glycerone phosphate  (chloroplast)
   Genes: ATAre_2_2G21030